# Steroid degradation - Psychrobacter sp. YP14
KEGG pathway psyy00984
Organism: Psychrobacter sp. YP14 (Prokaryotes > Bacteria > other Gammaproteobacteria > Psychrobacter)
The steps and any description are KEGG's general ones. This genome's genes are matched to them by orthology.
Class: Metabolism > Xenobiotics biodegradation and metabolism

## Reactions
- Cholesterol => Cholest-4-en-3-one. Cholesterol + Oxygen <=> Cholest-4-en-3-one + Hydrogen peroxide (R01459, EC 1.1.3.6). Catalysed by cholesterol oxidase: DLE54_00390.
- 3-[(3aS,4S,5R,7aS)-5-Hydroxy-7a-methyl-1-oxooctahydro-1H-inden-4-yl]-3-oxopropanoyl-CoA => Acetyl-CoA + (3aS,4S,5R,7aS)-5-Hydroxy-7a-methyl-1-oxooctahydro-1H-indene-4-carboxyl-CoA. 3-[(3aS,4S,5R,7aS)-5-Hydroxy-7a-methyl-1-oxooctahydro-1H-inden-4-yl]-3-oxopropanoyl-CoA + CoA <=> (3aS,4S,5R,7aS)-5-Hydroxy-7a-methyl-1-oxooctahydro-1H-indene-4-carboxyl-CoA + Acetyl-CoA (R13479, EC 2.3.1.16). Catalysed by acetyl-CoA acyltransferase: DLE54_10015.
- 9-Carboxy-6-methyl-3,7-dioxononanoyl-CoA => Acetyl-CoA + 7-Carboxy-4-methyl-5-oxoheptanoyl-CoA. 9-Carboxy-6-methyl-3,7-dioxononanoyl-CoA + CoA <=> 7-Carboxy-4-methyl-5-oxoheptanoyl-CoA + Acetyl-CoA (R13483, EC 2.3.1.16). Catalysed by acetyl-CoA acyltransferase: DLE54_10015.
- 3,24-Dioxocholest-4-en-26-oyl-CoA => Propanoyl-CoA + 3-Oxochol-4-en-24-oyl-CoA. 3,24-Dioxocholest-4-en-26-oyl-CoA + CoA <=> 3-Oxochol-4-en-24-oyl-CoA + Propanoyl-CoA (R13467, EC 2.3.1.16). Catalysed by acetyl-CoA acyltransferase: DLE54_10015.
- 3,22-Dioxochol-4-en-24-oyl-CoA => Acetyl-CoA + 3-Oxopregnene-20-carboxyl-CoA. 3,22-Dioxochol-4-en-24-oyl-CoA + CoA <=> 3-Oxopregnene-20-carboxyl-CoA + Acetyl-CoA (R13471, EC 2.3.1.16). Catalysed by acetyl-CoA acyltransferase: DLE54_10015.
